# Flagellar assembly - Acinetobacter baumannii AC29
KEGG pathway abw02040
Organism: Acinetobacter baumannii AC29 (Prokaryotes > Bacteria > other Gammaproteobacteria > Acinetobacter)
Genes are placed on KEGG's reference pathway by orthology. The organism may not use every step.
Class: Cellular Processes > Cell motility

[Genes]
* BL01_05150: RNA polymerase sigma factor RpoD [K03086]
* BL01_18890: DNA-directed RNA polymerase subunit N [K03092]
